Isolated in Homo sapiens
Subsystem of Recon4_BRCA (SysBioChalmers/EnzymeConstrained_humanModels), a genome-scale metabolic model of Homo sapiens. It holds 19 reactions and 466 genes.

- cocaine + H2O => benzoate + ecgonine-methyl ester in the cytosol. Carboxylesterase (EC 3.1.1.1, 3.1.1.84, 3.1.1.56), encoded by CES5A or CES3 or CES2 or CES1.
- cocaine + H2O => benzoate + ecgonine-methyl ester in the endoplasmic reticulum. HMR_8645 (EC 3.1.1.84), encoded by CES2.
- hippurate + SAM => O-methylhippurate + SAH in the cytosol. HMR_9474 (EC 2.1.1.6), encoded by COMT or LRRC51.
- 2 H2O + kinetensin => kinetensin 1-3 + kinetensin 4-8 + leucine in the extracellular. HMR_9483 (EC 3.4.21.59), encoded by TPSD1 or TPSAB1 or TPSB2.
- AKG + H+ + O2 + procollagen-L-lysine => CO2 + L-hydroxylysine + succinate in the cytosol. HMR_9553 (EC 1.14.11.4), encoded by PLOD1 or PLOD3 or PLOD2.
- GTP + L-hydroxylysine <=> GDP + 5-Phosphonooxy-L-lysine in the cytosol. GTP:5-Hydroxy-L-Lysine O-Phosphotransferase (EC 2.7.1.81), encoded by HYKK.
- H2O + 5-Phosphonooxy-L-lysine => 2-aminoadipate 6-semialdehyde + NH3 + Pi in the cytosol. 5-Phosphonooxy-L-Lysine Phospho-Lyase (EC 4.2.3.134), encoded by PHYKPL.
- H2O + lactose-6-phosphate => lactose + Pi in the extracellular. HMR_9556 (EC 3.2.1.23), encoded by LCT or GLB1L or GLB1.
- H2O + retinyl palmitate => palmitate + retinol in the extracellular. HMR 9561, encoded by CLPS.
- gamma-glutamyl-beta-cyanoalanine + H2O => glutamate + L-3-cyanoalanine in the extracellular. HMR_9571 (EC 2.3.2.2), encoded by GGT5 or GGT1 or GGTLC2 or GGT7 or ENSG00000133475 or GGT6.
- glutamate + L-3-cyanoalanine => CO2 + gamma-glutamyl-3-aminopropiononitrile + H2O in the extracellular. HMR_9572 (EC 2.3.2.2), encoded by GGT5 or GGT1 or GGTLC2 or GGT7 or ENSG00000133475 or GGT6.
- 2 [phosphorylase B] + 4 ATP => [phosphorylase A] + 4 ADP in the cytosol. HMR_9488 (EC 2.7.11.19), encoded by PHKA2 or PHKA1 or PHKB or PHKG2 or PHKG1 or CALM1.
- [phosphorylase A] + 4 H2O => 2 [phosphorylase B] + 4 Pi in the cytosol. HMR_9489 (EC 3.1.3.17), no gene assigned.
- m00190c + ATP => [myosin light chain]-phosphate + ADP in the cytosol. HMR_9493 (EC 2.7.11.18), encoded by MYLK or MYLK2 or OBSL1 or MYLK3 or MYLK4.
- [myosin light chain]-phosphate + H2O => m00190c + Pi in the cytosol. HMR_9494 (EC 3.1.3.53), no gene assigned.
- [pyruvate dehydrogenase (acetyl transferring)]-phosphate + H2O => [pyruvate dehydrogenase (acetyl transferring)] + Pi in the cytosol. HMR_9516 (EC 3.1.3.43), encoded by PDP1 or PDP2.
- [pyruvate dehydrogenase (acetyl transferring)] + ATP => [pyruvate dehydrogenase (acetyl transferring)]-phosphate + ADP in the cytosol. HMR_9517 (EC 2.7.11.2), encoded by PDK4 or PDK2 or PDK3 or PDK1.
- [protein] + ATP => ADP + phosphoprotein in the cytosol. HMR_9577 (EC 2.7.11.1, 2.7.11.8, 2.7.11.9, 2.7.11.10, 2.7.11.11, 2.7.11.12, 2.7.11.13, 2.7.11.17, 2.7.11.21, 2.7.11.22, 2.7.11.24, 2.7.11.25, 2.7.11.30, 2.7.12.1, 2.7.12.2), encoded by CAMKK1 or PRKAR2B or MAP3K14 or MAP3K9 or CDKL3 or MARK4 or CDKL5 or CAMK1G or CDK11A or DYRK4 or MAP4K3 or MAP4K5 or CLK1 or PRKCH or VRK2 or MAP2K3 or DAPK2 or TRIO or MAPK9 or EIF2AK2 or CDK14 or CAMK2B or RIOK2 or CDK17 or WNK1 or HIPK2 or PKN2 or MAP2K4 or SLK or PRKCQ or CDK13 or PRKCZ or ROCK1 or MAST4 or MAPK6 or TESK2 or CSNK2A2 or CAMK2A or MAP4K4 or RPS6KA2 or MYO3B or PRKACA or RPS6KA6 or SPEG or MARK2 or STK10 or MAP3K13 or NUAK1 or MARK3 or MAP2K7 or PAK3 or ARAF or MKNK1 or MOK or STK17B or ULK2 or MAP3K4 or MAST2 or EIF2AK1 or NLK or AURKA or MAPKAPK5 or IRAK3 or MAP3K20 or TRPM7 or MAP3K1 or MYO3A or SRPK1 or CDC7 or MAST3 or MKNK2 or MAPK1 or CDKL1 or VRK1 or RPS6KA5 or SGK2 or STK4 or CSNK2A1 or RIOK3 or PIM2 or CDK16 or STK24 or MAPK3 or SGK3 or RIPK2 or IKBKB or STK3 or MAP4K1 or DMPK or VRK3 or AURKC or DYRK1B or AKT2 or PRKD2 or MAST1 or CDK6 or PRKAG2 or LIMK1 or TGFBR1 or TESK1 or MAPK8 or BMPR1A or MAP3K8 or RPS6KB1 or PRKAR1A or MAP2K6 or MAPK10 or HIPK3 or CAMKK2 or MAK or MAPK14 or STK38 or CILK1 or PRP4K or TTK or CERT1 or CLK4 or CSNK1A1 or PRKAR2A or NEK11 or MAPKAPK3 or ACVR2B or NEK4 or ACVR1 or STK16 or PASK or STK25 or PRKD3 or AAK1 or MARK1 or AKT3 or CDK18 or NEK2 or RPS6KA1 or STK11 or SGK1 or TRPM6 or NEK6 or NEK9 or MASTL or ACVR2A or CIT or PKN1 or CDK2 or ACVR1C or RIOK1 or GTF2F1 or STK35 or WNK4 or PRKCG or MAP2K2 or DYRK2 or PKMYT1 or EIF2AK4 or RIPK3 or PRKCSH or STK33 or PAK4 or MAP3K10 or PNCK or LATS1 or PRKAB2 or RAF1 or PRKAA1 or CDK8 or DSTYK or DCLK1 or CSNK1G2 or CDK7 or IRAK2 or CAMK1 or ROCK2 or ERN2 or STK26 or TAOK3 or SRPK2 or MAP3K7 or AMHR2 or CDK4 or ACVR1B or NEK3 or RPS6KC1 or CDK9 or PRPF4 or PIM1 or RIPK1 or NEK1 or MAP2K5 or ENSG00000137843 or CDK15 or PRKG2 or BMPR1B or BMP2K or CDKL2 or ACVRL1 or MAP3K12 or TSSK4 or ULK3 or PDPK1 or MINK1 or CSNK1D or MAPK4 or HUNK or AKT1 or PLK4 or MAP3K6 or PRKACB or DYRK3 or MAP3K21 or CDC42BPA or CAMK2D or PLK2 or MYLK4 or TLK2 or CASK or TAF1 or PSKH2 or CAMK2G or PAK1 or ATM or CHEK1 or TAOK2 or LATS2 or CSNK1G3 or NEK7 or UHMK1 or CAMK4 or STK32B or PRKCA or LRRK1 or TNIK or CDK19 or TTN or CDK20 or MAPK13 or BUB1B or SMG1 or DYRK1A or BRAF or PINK1 or PSKH1 or KALRN or PKN3 or BRSK1 or TAOK1 or SIK3 or NEK8 or RPS6KA4 or PRKAA2 or TSSK3 or MAPKAPK2 or HIPK1 or STK36 or TGFBR2 or NUAK2 or PRKCI or SNRK or PRKCD or STK17A or CDK5 or FASTK or PRKACG or WNK2 or MELK or STK32C or ILK or WEE1 or MAPK7 or PRKCB or PLK1 or CDK12 or DAPK3 or ULK4 or MAP4K2 or PBK or MLKL or MAP2K1 or CSNK1G1 or STK32A or BUB1 or MAP3K2 or SIK2 or CDK1 or DCLK2 or PRKCE or CDC42BPG or EIF2AK3 or TP53RK or MOS or OXSR1 or MAP3K11 or PLK3 or BRSK2 or ATR or RPS6KB2 or CLK2 or ULK1 or RPS6KA3 or TSSK6 or ERN1 or GAK or AURKB or CLK3 or CSNK1A1L or PAK2 or MAP3K15 or MAPK15 or LMTK1 or LIMK2 or CAMK1D or RIPK4 or TBK1 or CHEK2 or PRKX or IRAK1 or PRKD1 or SRPK3 or CDK10 or MAPK11 or PRKG1 or BCR or MAPK12 or PRKAR1B or SBK1 or LRRK2 or STK31 or PIK3R4 or WNK3 or DAPK1 or NEK5 or MAP3K5 or IRAK4 or PIM3 or TLK1 or STK39 or CDC42BPB or MAP3K3 or BMPR2 or WHR1 or CSNK2B or CDKL4 or STK38L or TSSK1B or CHUK or CSNK1E or WEE2 or CDK11B or CDK3 or PRKDC.
- H2O + phosphoprotein => [protein] + Pi in the cytosol. HMR_9578 (EC 3.1.3.16), encoded by PPP5C or PHLPP2 or CTDP1 or PPP2R3A or PPP2R2C or DUSP13B or DUSP12 or PHLPP1 or SSH1 or PPEF1 or PPM1F or CDKN3 or PPM1A or PPP2CB or PPP2R1A or PPP3CB or DUSP3 or PTPMT1 or DUSP16 or EPM2A or DUSP22 or PPP2CA or PPM1G or PPP6C or PPP1R3C or DUSP1 or DUSP4 or PPP3CC or RPAP2 or STYXL1 or DUSP9 or PPP1R1B or ILKAP or DUSP26 or PPP1R1A or PPP2R1B or PPM1B or DUSP5 or PPP3CA or DUSP6 or SSH2 or DUSP10 or DUSP11 or CTDSP1 or CTDSPL or DUSP15 or PPP4C or PPP1R3A or PPEF2 or PPP2R2B or DUSP2 or DUSP23 or SSU72 or DUSP19 or PPM1K or DUSP7 or PPM1M or UBLCP1 or DUSP18 or ENSG00000167393 or PPM1D or PPP1CA or SSH3 or PPM1E or CTDSP2 or PPP1R2 or DUSP8 or PPP1CC or PPP3R2 or DUSP28 or DUSP29 or DUSP21 or STYXL2 or PPP1CB or PPP3R1 or PPP2R2A or PGAM5.